AGORA2 Escherichia coli O104 H4 str 11 02033 1: Glycerophospholipid metabolism (part 2 of 2)
Organism: Escherichia coli O104 H4 str 11 02033 1
205 reactions and 76 genes.

reaction | equation | compartment | EC | gene rule | PMID
PSDAI17: anteisoheptadecanoyl-phosphatidylserine decarboxylase | H+ + Phosphatidylserine (14-methyl-hexadecanoyl, anteiso-C17) => CO2 + Phosphatidylethanolamine (14-methyl-hexadecanoyl, anteiso-C17) | cytosol | 4.1.1.65 | BAE60_RS14655 | -
G3PATI14: isotetradecanoyl-glycerol-3-phosphate O-acyltransferase | Glycerol 3-phosphate + H+ + fa1coa,Iso-C14:0 CoA Isotetradecanoyl-CoA => 1-isotetradecanoyl-sn-glycerol 3-phosphate (12-methyl-tridecanoyl, iso-C14) + CoA | cytosol | 2.3.1.15 | (WP_001272796.1 or BAE60_RS13805) or (BAE60_RS00655 and BAE60_RS05985) | -
ACOAAGPATI14: isotetradecanoyl-1-acylglycerol-3-phosphate O-acyltransferase | 1-isotetradecanoyl-sn-glycerol 3-phosphate (12-methyl-tridecanoyl, iso-C14) + fa1coa,Iso-C14:0 CoA Isotetradecanoyl-CoA => CoA + H+ + 1,2-diisotetradecanoyl-sn-glycerol 3-phosphate (12-methyl-tridecanoyl, iso-C14) | cytosol | 2.3.1.51 | WP_000965703.1 or BAE60_RS05785 | -
DASYNI14: isotetradecanoyl-phosphatidate cytidylyltransferase | CTP + H+ + 1,2-diisotetradecanoyl-sn-glycerol 3-phosphate (12-methyl-tridecanoyl, iso-C14) => CDP-1,2-diisotetradecanoylglycerol (12-methyl-tridecanoyl, iso-C14) + Diphosphate | cytosol | 2.7.7.41 | BAE60_RS17305 or BAE60_RS07515 or WP_000922446.1 | -
PGSAI14: isotetradecanoyl-CDPdiacylglycerolsn-glycerol-3-phosphate 3-phosphatidyltransferase | CDP-1,2-diisotetradecanoylglycerol (12-methyl-tridecanoyl, iso-C14) + Glycerol 3-phosphate => CMP + H+ + Phosphatidylglycerophosphate (12-methyltridecanoyl, iso-C14) | cytosol | 2.7.8.5 | BAE60_RS07510 or WP_001160187.1 or BAE60_RS25635 | -
PGPPI14: isotetradecanoyl-Phosphatidylglycerophosphate phosphohydrolase | H2O + Phosphatidylglycerophosphate (12-methyltridecanoyl, iso-C14) => Phosphatidylglycerol (12-methyltridecanoyl, iso-C14) + phosphate | cytosol | 3.1.3.27 | (WP_000154044.1 or BAE60_RS18645) or (BAE60_RS07000 or WP_001256538.1) | -
PSSAI14: isotetradecanoyl-CDPdiacylglycerol-serine O-phosphatidyltransferase | CDP-1,2-diisotetradecanoylglycerol (12-methyl-tridecanoyl, iso-C14) + L-serine => CMP + H+ + Phosphatidylserine (12-methyl-tridecanoyl, iso-C14) | cytosol | 2.7.8.8 | BAE60_RS03070 | -
PSDI14: isotetradecanoyl-phosphatidylserine decarboxylase | H+ + Phosphatidylserine (12-methyl-tridecanoyl, iso-C14) => CO2 + Phosphatidylethanolamine (12-methyl-tridecanoyl, iso-C14) | cytosol | 4.1.1.65 | BAE60_RS14655 | -
G3PATI15: isopentadecanoyl-glycerol-3-phosphate O-acyltransferase | Glycerol 3-phosphate + H+ + fa3coa,Iso-C15:0 CoA Isopentadecanoyl-CoA => 1-isopentadecanoyl-sn-glycerol 3-phosphate (13-methyl-tetradecanoyl, iso-C15) + CoA | cytosol | 2.3.1.15 | (BAE60_RS13805 or WP_001272796.1) or (BAE60_RS00655 and BAE60_RS05985) | -
ACOAAGPATI15: isopentadecanoyl-1-acylglycerol-3-phosphate O-acyltransferase | 1-isopentadecanoyl-sn-glycerol 3-phosphate (13-methyl-tetradecanoyl, iso-C15) + fa3coa,Iso-C15:0 CoA Isopentadecanoyl-CoA => CoA + H+ + 1,2-diisopentadecanoyl-sn-glycerol 3-phosphate (13-methyl-tetradecanoyl, iso-C15) | cytosol | 2.3.1.51 | BAE60_RS05785 or WP_000965703.1 | -
DASYNI15: isopentadecanoyl-phosphatidate cytidylyltransferase | CTP + H+ + 1,2-diisopentadecanoyl-sn-glycerol 3-phosphate (13-methyl-tetradecanoyl, iso-C15) => CDP-1,2-diisopentadecanoylglycerol (13-methyl-tetradecanoyl, iso-C15) + Diphosphate | cytosol | 2.7.7.41 | WP_000922446.1 or BAE60_RS17305 or BAE60_RS07515 | -
PGSAI15: isopentadecanoyl-CDPdiacylglycerolsn-glycerol-3-phosphate 3-phosphatidyltransferase | CDP-1,2-diisopentadecanoylglycerol (13-methyl-tetradecanoyl, iso-C15) + Glycerol 3-phosphate => CMP + H+ + Phosphatidylglycerophosphate (13-methyltetradecanoyl, iso-C15) | cytosol | 2.7.8.5 | BAE60_RS25635 or WP_001160187.1 or BAE60_RS07510 | -
PGPPI15: isopentadecanoyl-Phosphatidylglycerophosphate phosphohydrolase | H2O + Phosphatidylglycerophosphate (13-methyltetradecanoyl, iso-C15) => Phosphatidylglycerol (13-methyltetradecanoyl, iso-C15) + phosphate | cytosol | 3.1.3.27 | (WP_000154044.1 or BAE60_RS18645) or (WP_001256538.1 or BAE60_RS07000) | -
PSSAI15: isopentadecanoyl-CDPdiacylglycerol-serine O-phosphatidyltransferase | CDP-1,2-diisopentadecanoylglycerol (13-methyl-tetradecanoyl, iso-C15) + L-serine => CMP + H+ + Phosphatidylserine (13-methyl-tetradecanoyl, iso-C15) | cytosol | 2.7.8.8 | BAE60_RS03070 | -
PSDI15: isopentadecanoyl-phosphatidylserine decarboxylase | H+ + Phosphatidylserine (13-methyl-tetradecanoyl, iso-C15) => CO2 + Phosphatidylethanolamine (13-methyl-tetradecanoyl, iso-C15) | cytosol | 4.1.1.65 | BAE60_RS14655 | -
G3PATI16: isohexadecanoyl-glycerol-3-phosphate O-acyltransferase | Glycerol 3-phosphate + H+ + fa6coa,Iso-C16:0 CoA Isohexadecanoyl-CoA => 1-isohexadecanoyl-sn-glycerol 3-phosphate (14-methyl-pentadecanoyl, iso-C16) + CoA | cytosol | 2.3.1.15 | (WP_001272796.1 or BAE60_RS13805) or (BAE60_RS00655 and BAE60_RS05985) | -
ACOAAGPATI16: isohexadecanoyl-1-acylglycerol-3-phosphate O-acyltransferase | 1-isohexadecanoyl-sn-glycerol 3-phosphate (14-methyl-pentadecanoyl, iso-C16) + fa6coa,Iso-C16:0 CoA Isohexadecanoyl-CoA => CoA + H+ + 1,2-diisohexadecanoyl-sn-glycerol 3-phosphate (14-methyl-pentadecanoyl, iso-C16) | cytosol | 2.3.1.51 | WP_000965703.1 or BAE60_RS05785 | -
DASYNI16: isohexadecanoyl-phosphatidate cytidylyltransferase | CTP + H+ + 1,2-diisohexadecanoyl-sn-glycerol 3-phosphate (14-methyl-pentadecanoyl, iso-C16) => CDP-1,2-diisohexadecanoylglycerol (14-methyl-pentadecanoyl, iso-C16) + Diphosphate | cytosol | 2.7.7.41 | BAE60_RS07515 or BAE60_RS17305 or WP_000922446.1 | -
PGSAI16: isohexadecanoyl-CDPdiacylglycerolsn-glycerol-3-phosphate 3-phosphatidyltransferase | CDP-1,2-diisohexadecanoylglycerol (14-methyl-pentadecanoyl, iso-C16) + Glycerol 3-phosphate => CMP + H+ + Phosphatidylglycerophosphate (14-methylpentadecanoyl, iso-C16) | cytosol | 2.7.8.5 | WP_001160187.1 or BAE60_RS25635 or BAE60_RS07510 | -
PGPPI16: isohexadecanoyl-Phosphatidylglycerophosphate phosphohydrolase | H2O + Phosphatidylglycerophosphate (14-methylpentadecanoyl, iso-C16) => Phosphatidylglycerol (14-methylpentadecanoyl, iso-C16) + phosphate | cytosol | 3.1.3.27 | (WP_000154044.1 or BAE60_RS18645) or (WP_001256538.1 or BAE60_RS07000) | -
PSSAI16: isohexadecanoyl-CDPdiacylglycerol-serine O-phosphatidyltransferase | CDP-1,2-diisohexadecanoylglycerol (14-methyl-pentadecanoyl, iso-C16) + L-serine => CMP + H+ + Phosphatidylserine (14-methyl-pentadecanoyl, iso-C16) | cytosol | 2.7.8.8 | BAE60_RS03070 | -
PSDI16: isohexadecanoyl-phosphatidylserine decarboxylase | H+ + Phosphatidylserine (14-methyl-pentadecanoyl, iso-C16) => CO2 + Phosphatidylethanolamine (14-methyl-pentadecanoyl, iso-C16) | cytosol | 4.1.1.65 | BAE60_RS14655 | -
G3PATI17: isoheptadecanoyl-glycerol-3-phosphate O-acyltransferase | Glycerol 3-phosphate + fa11coa, Iso-C17:0 CoA Isoheptadecanoyl-CoA => 1-isoheptadecanoyl-sn-glycerol 3-phosphate (15-methyl-hexadecanoyl, iso-C17) + CoA | cytosol | 2.3.1.15 | (WP_001272796.1 or BAE60_RS13805) or (BAE60_RS05985 and BAE60_RS00655) | -
ACOAAGPATI17: isoheptadecanoyl-1-acylglycerol-3-phosphate O-acyltransferase | 1-isoheptadecanoyl-sn-glycerol 3-phosphate (15-methyl-hexadecanoyl, iso-C17) + fa11coa, Iso-C17:0 CoA Isoheptadecanoyl-CoA => CoA + 1,2-diisoheptadecanoyl-sn-glycerol 3-phosphate (15-methyl-hexadecanoyl, iso-C17) | cytosol | 2.3.1.51 | BAE60_RS05785 or WP_000965703.1 | -
DASYNI17: isoheptadecanoyl-phosphatidate cytidylyltransferase | CTP + H+ + 1,2-diisoheptadecanoyl-sn-glycerol 3-phosphate (15-methyl-hexadecanoyl, iso-C17) => CDP-1,2-diisoheptadecanoylglycerol (15-methyl-hexadecanoyl, iso-C17) + Diphosphate | cytosol | 2.7.7.41 | BAE60_RS07515 or BAE60_RS17305 or WP_000922446.1 | -
PGSAI17: isoheptadecanoyl-CDPdiacylglycerolsn-glycerol-3-phosphate 3-phosphatidyltransferase | CDP-1,2-diisoheptadecanoylglycerol (15-methyl-hexadecanoyl, iso-C17) + Glycerol 3-phosphate => CMP + H+ + Phosphatidylglycerophosphate (15-methyl-hexadecanoyl, iso-C17) | cytosol | 2.7.8.5 | BAE60_RS07510 or WP_001160187.1 or BAE60_RS25635 | -
PGPPI17: isoheptadecanoyl-Phosphatidylglycerophosphate phosphohydrolase | H2O + Phosphatidylglycerophosphate (15-methyl-hexadecanoyl, iso-C17) => Phosphatidylglycerol (15-methyl-hexadecanoyl, iso-C17) + phosphate | cytosol | 3.1.3.27 | (WP_000154044.1 or BAE60_RS18645) or (BAE60_RS07000 or WP_001256538.1) | -
PSSAI17: isoheptadecanoyl-CDPdiacylglycerol-serine O-phosphatidyltransferase | CDP-1,2-diisoheptadecanoylglycerol (15-methyl-hexadecanoyl, iso-C17) + L-serine => CMP + H+ + Phosphatidylserine (15-methyl-hexadecanoyl, iso-C17) | cytosol | 2.7.8.8 | BAE60_RS03070 | -
PSDI17: isoheptadecanoyl-phosphatidylserine decarboxylase | H+ + Phosphatidylserine (15-methyl-hexadecanoyl, iso-C17) => CO2 + Phosphatidylethanolamine (15-methyl-hexadecanoyl, iso-C17) | cytosol | 4.1.1.65 | BAE60_RS14655 | -
G3PD1: Glycerol-3-Phosphate Dehydrogenase (NAD) | Glycerol 3-phosphate + NAD+ <=> Dihydroxyacetone phosphate + H+ + NADH | cytosol | 1.1.1.94 | BAE60_RS11140 or BAE60_RS11140 | -
ALKP: Alkaline Phosphatase | Dihydroxyacetone phosphate + H2O => glycerone + phosphate | cytosol | 3.1.3.1 | WP_001351506.1 or BAE60_RS18465 | -
GPOAT: Acyl-CoA:glycerone-phosphate O-acyltransferase | Acyl coenzyme A + Dihydroxyacetone phosphate <=> 1-acylglycerone 3-phosphate(2-) + CoA + H+ | cytosol | - | WP_001122789.1 or BAE60_RS13630 | -
G3PD2: glycerol-3-phosphate dehydrogenase (NADP) | Glycerol 3-phosphate + NADP+ => Dihydroxyacetone phosphate + H+ + NADPH | cytosol | 1.1.1.94 | BAE60_RS11140 or BAE60_RS11140 | -
G3PD5: glycerol-3-phosphate dehydrogenase (ubiquinone-8) | Glycerol 3-phosphate + Ubiquinone-8 => Dihydroxyacetone phosphate + Ubiquinol-8 | cytosol | 1.1.99.5 | WP_000448139.1 | -
G3PD6: glycerol-3-phosphate dehydrogenase (menaquinone-8) | Glycerol 3-phosphate + Menaquinone 8 => Dihydroxyacetone phosphate + Menaquinol 8 | cytosol | 1.1.99.5 | BAE60_RS09965 or ((WP_001209921.1 or BAE60_RS01235) and (WP_000857257.1 or BAE60_RS01230)) | -
G3PD7: glycerol-3-phosphate dehydrogenase (demethylmenaquinone-8) | 2-Demethylmenaquinone 8 + Glycerol 3-phosphate => 2-Demethylmenaquinol 8 + Dihydroxyacetone phosphate | cytosol | 1.1.99.5 | BAE60_RS09965 or ((WP_001209921.1 or BAE60_RS01235) and (BAE60_RS01230 or WP_000857257.1)) | -
G3PD8i: glycerol 3 phosphate dehydrogenase FAD irreversible | FAD + Glycerol 3-phosphate => Dihydroxyacetone phosphate + FADH2 | cytosol | - | (BAE60_RS01235 or WP_001209921.1) or BAE60_RS09965 or (WP_000857257.1 or BAE60_RS01230) or WP_000448139.1 | -
r0245: Glycerol:NADP+ Oxidoreductase | Glycerol + NADP+ <=> D-Glyceraldehyde + H+ + NADPH | cytosol | 1.1.1.72 | WP_001058807.1 | -
PSSA140: Phosphatidylserine syntase (n-C14:0) | CDP-1,2-ditetradecanoylglycerol + L-serine => CMP + H+ + phosphatidylserine (ditetradecanoyl, n-C14:0) | cytosol | 2.7.8.8 | BAE60_RS03070 | -
PSD140: Phosphatidylserine decarboxylase (n-C14:0) | H+ + phosphatidylserine (ditetradecanoyl, n-C14:0) => CO2 + phosphatidylethanolamine (ditetradecanoyl, n-C14:0) | cytosol | 4.1.1.65 | BAE60_RS14655 | -
ALAAH: N-Acyl-L-amino-acid amidohydrolase | N-Acyl-L-amino acid + H2O <=> R total + H+ + L-2-Amino acid | cytosol | - | WP_001277801.1 | -
CHCOAL: 6-carboxyhexanoate-CoA ligase | ATP + CoA + Pimelate => AMP + Pimeloyl-CoA + Diphosphate | cytosol | 6.2.1.14 | - | -
DAGK120: diacylglycerol kinase (n-C12:0) | 1,2-Diacyl-sn-glycerol (didodecanoyl, n-C12:0) + ATP => ADP + H+ + 1,2-didodecanoyl-sn-glycerol 3-phosphate | cytosol | 2.7.1.107 | BAE60_RS13810 or WP_000002907.1 | -
DAGK140: diacylglycerol kinase (n-C14:0) | 1,2-Diacyl-sn-glycerol (ditetradecanoyl, n-C14:0) + ATP => ADP + H+ + 1,2-ditetradecanoyl-sn-glycerol 3-phosphate | cytosol | 2.7.1.107 | WP_000002907.1 or BAE60_RS13810 | -
DAGK141: diacylglycerol kinase (n-C14:1) | 1,2-Diacyl-sn-glycerol (ditetradec-7-enoyl, n-C14:1) + ATP => ADP + H+ + 1,2-ditetradec-7-enoyl-sn-glycerol 3-phosphate | cytosol | 2.7.1.107 | BAE60_RS13810 or WP_000002907.1 | -
DAGK160: diacylglycerol kinase (n-C16:0) | 1,2-Diacyl-sn-glycerol (dihexadecanoyl, n-C16:0) + ATP => ADP + H+ + 1,2-dihexadecanoyl-sn-glycerol 3-phosphate | cytosol | 2.7.1.107 | BAE60_RS13810 or WP_000002907.1 | -
DAGK161: diacylglycerol kinase (n-C16:1) | 1,2-Diacyl-sn-glycerol (dihexadec-9-enoyl, n-C16:1) + ATP => ADP + H+ + 1,2-dihexadec-9-enoyl-sn-glycerol 3-phosphate | cytosol | 2.7.1.107 | BAE60_RS13810 or WP_000002907.1 | -
DAGK180: diacylglycerol kinase (n-C18:0) | 1,2-Diacyl-sn-glycerol (dioctadecanoyl, n-C18:0) + ATP => ADP + H+ + 1,2-dioctadecanoyl-sn-glycerol 3-phosphate | cytosol | 2.7.1.107 | BAE60_RS13810 or WP_000002907.1 | -
DAGK181: diacylglycerol kinase (n-C18:1) | 1,2-Diacyl-sn-glycerol (dioctadec-11-enoyl, n-C18:1) + ATP => ADP + H+ + 1,2-dioctadec-11-enoyl-sn-glycerol 3-phosphate | cytosol | 2.7.1.107 | WP_000002907.1 or BAE60_RS13810 | -
EPCTX: Ethanolamine-Phosphate Cytidylyltransferase | (2-Aminoethyl)phosphonate + CTP + H+ => CMP-2-aminoethylphosphonate + Diphosphate | cytosol | 2.7.7.14 | BAE60_RS19690 | -
GPDDA1: Glycerophosphodiester Phosphodiesterase (Glycerophosphocholine) | sn-Glycero-3-phosphocholine + H2O => Choline + Glycerol 3-phosphate + H+ | cytosol | 3.1.4.2, 3.1.4.46 | (WP_000073609.1 or BAE60_RS10080 or WP_000779084.1) or BAE60_RS01220 | -
CHOLDH: Choline dehydrogenase (NADP) | Choline + NADP+ <=> betaine aldehyde + H+ + NADPH | cytosol | - | BAE60_RS28800 or BAE60_RS18205 or BAE60_RS06450 or BAE60_RS07865 or WP_001386983.1 or BAE60_RS11020 or BAE60_RS15620 or WP_000061766.1 or WP_000737352.1 or BAE60_RS12880 | -
HMR_0634: Phosphatidylcholine:Sterol O-Acyltransferase | cholesterol + Phosphatidylcholine => lysophosphatidylcholine + cholesterol ester | cytosol | 2.3.1.43 | WP_000118840.1 or BAE60_RS20685 or WP_000524972.1 | -
LPCHOL23AM: Lysolecithin 2,3-acylmutase | 2-Acyl-Sn-Glycero-3-Phosphocholine <=> lysophosphatidylcholine | cytosol | - | WP_000071141.1 or BAE60_RS08780 | -
IAHDGK: anteisoheptadecanoyl-Diacylglycerol kinase | 1,2-Dianteisoheptadecanoyl-sn-glycerol + ATP => ADP + H+ + 1,2-dianteisoheptadecanoyl-sn-glycerol 3-phosphate (14-methyl-hexadecanoyl, anteiso-C17) | cytosol | 2.7.1.107 | WP_000002907.1 or BAE60_RS13810 | -
IAPDGK: anteisopentadecanoyl-Diacylglycerol kinase | 1,2-Dianteisopentadecanoyl-sn-glycerol + ATP => ADP + H+ + 1,2-dianteisopentadecanoyl-sn-glycerol 3-phosphate (12-methyl-tetradecanoyl, anteiso-C15) | cytosol | 2.7.1.107 | BAE60_RS13810 or WP_000002907.1 | -
IHDGK: isoheptadecanoyl-Diacylglycerol kinase | 1,2-Diisoheptadecanoyl-sn-glycerol + ATP => ADP + H+ + 1,2-diisoheptadecanoyl-sn-glycerol 3-phosphate (15-methyl-hexadecanoyl, iso-C17) | cytosol | 2.7.1.107 | BAE60_RS13810 or WP_000002907.1 | -
IHXDGK: isohexadecanoyl-Diacylglycerol kinase | 1,2-Diisohexadecanoyl-sn-glycerol + ATP => ADP + H+ + 1,2-diisohexadecanoyl-sn-glycerol 3-phosphate (14-methyl-pentadecanoyl, iso-C16) | cytosol | 2.7.1.107 | BAE60_RS13810 or WP_000002907.1 | -
IPDGK: isopentadecanoyl-Diacylglycerol kinase | 1,2-Diisopentadecanoyl-sn-glycerol + ATP => ADP + H+ + 1,2-diisopentadecanoyl-sn-glycerol 3-phosphate (13-methyl-tetradecanoyl, iso-C15) | cytosol | 2.7.1.107 | BAE60_RS13810 or WP_000002907.1 | -
ITDGK: isotetradecanoyl-Diacylglycerol kinase | 1,2-Diisotetradecanoyl-sn-glycerol + ATP => ADP + H+ + 1,2-diisotetradecanoyl-sn-glycerol 3-phosphate (12-methyl-tridecanoyl, iso-C14) | cytosol | 2.7.1.107 | WP_000002907.1 or BAE60_RS13810 | -
LPLIPAL1E120: Lysophospholipase L1 (2-acylglycerophosphoethanolamine, n-C12:0) | 1-Acyl-sn-glycero-3-phosphoethanolamine (n-C12:0) + H2O => laurate + sn-Glycero-3-phosphoethanolamine + H+ | cytosol | 3.1.1.5 | BAE60_RS12600 or WP_000487654.1 | -
GPDDA2: Glycerophosphodiester phosphodiesterase (Glycerophosphoethanolamine) | sn-Glycero-3-phosphoethanolamine + H2O => Ethanolamine + Glycerol 3-phosphate + H+ | cytosol | 3.1.4.46 | (WP_000779084.1 or BAE60_RS10080 or WP_000073609.1) or BAE60_RS01220 | -
LPLIPAL1E140: Lysophospholipase L1 (2-acylglycerophosphoethanolamine, n-C14:0) | 1-Acyl-sn-glycero-3-phosphoethanolamine (n-C14:0) + H2O => sn-Glycero-3-phosphoethanolamine + H+ + tetradecanoate (n-C14:0) | cytosol | 3.1.1.5 | BAE60_RS12600 or WP_000487654.1 | -
LPLIPAL1E141: Lysophospholipase L1 (2-acylglycerophosphoethanolamine, n-C14:1) | 1-Acyl-sn-glycero-3-phosphoethanolamine (n-C14:1) + H2O => sn-Glycero-3-phosphoethanolamine + H+ + tetradecenoate (n-C14:1) | cytosol | 3.1.1.5 | WP_000487654.1 or BAE60_RS12600 | -
LPLIPAL1E160: Lysophospholipase L1 (2-acylglycerophosphoethanolamine, n-C16:0) | 1-Acyl-sn-glycero-3-phosphoethanolamine (n-C16:0) + H2O => sn-Glycero-3-phosphoethanolamine + H+ + Hexadecanoate (n-C16:0) | cytosol | 3.1.1.5 | BAE60_RS12600 or WP_000487654.1 | -
LPLIPAL1E161: Lysophospholipase L1 (2-acylglycerophosphoethanolamine, n-C16:1) | 1-Acyl-sn-glycero-3-phosphoethanolamine (n-C16:1) + H2O => sn-Glycero-3-phosphoethanolamine + H+ + Hexadecenoate (n-C16:1) | cytosol | 3.1.1.5 | BAE60_RS12600 or WP_000487654.1 | -
LPLIPAL1E180: Lysophospholipase L1 (2-acylglycerophosphoethanolamine, n-C18:0) | 1-Acyl-sn-glycero-3-phosphoethanolamine (n-C18:0) + H2O => sn-Glycero-3-phosphoethanolamine + H+ + octadecanoate (n-C18:0) | cytosol | 3.1.1.5 | BAE60_RS12600 or WP_000487654.1 | -
LPLIPAL1E181: Lysophospholipase L1 (2-acylglycerophosphoethanolamine, n-C18:1) | 1-Acyl-sn-glycero-3-phosphoethanolamine (n-C18:1) + H2O => sn-Glycero-3-phosphoethanolamine + H+ + octadecenoate (n-C18:1) | cytosol | 3.1.1.5 | WP_000487654.1 or BAE60_RS12600 | -
LPLIPAL1G120: Lysophospholipase L1 (2-acylglycerophosphoglycerol, n-C12:0) | 1-Acyl-sn-glycero-3-phosphoglycerol (n-C12:0) + H2O => laurate + Glycerophosphoglycerol + H+ | cytosol | 3.1.1.5 | WP_000487654.1 or BAE60_RS12600 | -
GPDDA4: Glycerophosphodiester phosphodiesterase (Glycerophosphoglycerol) | Glycerophosphoglycerol + H2O => Glycerol 3-phosphate + Glycerol + H+ | cytosol | 3.1.4.46 | (WP_000779084.1 or BAE60_RS10080 or WP_000073609.1) or BAE60_RS01220 | -
LPLIPAL1G140: Lysophospholipase L1 (2-acylglycerophosphoglycerol, n-C14:0) | 1-Acyl-sn-glycero-3-phosphoglycerol (n-C14:0) + H2O => Glycerophosphoglycerol + H+ + tetradecanoate (n-C14:0) | cytosol | 3.1.1.5 | WP_000487654.1 or BAE60_RS12600 | -
LPLIPAL1G141: Lysophospholipase L1 (2-acylglycerophosphoglycerol, n-C14:1) | 1-Acyl-sn-glycero-3-phosphoglycerol (n-C14:1) + H2O => Glycerophosphoglycerol + H+ + tetradecenoate (n-C14:1) | cytosol | 3.1.1.5 | WP_000487654.1 or BAE60_RS12600 | -
LPLIPAL1G160: Lysophospholipase L1 (2-acylglycerophosphoglycerol, n-C16:0) | 1-Acyl-sn-glycero-3-phosphoglycerol (n-C16:0) + H2O => Glycerophosphoglycerol + H+ + Hexadecanoate (n-C16:0) | cytosol | 3.1.1.5 | BAE60_RS12600 or WP_000487654.1 | -
LPLIPAL1G161: Lysophospholipase L1 (2-acylglycerophosphoglycerol, n-C16:1) | 1-Acyl-sn-glycero-3-phosphoglycerol (n-C16:1) + H2O => Glycerophosphoglycerol + H+ + Hexadecenoate (n-C16:1) | cytosol | 3.1.1.5 | BAE60_RS12600 or WP_000487654.1 | -
LPLIPAL1G180: Lysophospholipase L1 (2-acylglycerophosphoglycerol, n-C18:0) | 1-Acyl-sn-glycero-3-phosphoglycerol (n-C18:0) + H2O => Glycerophosphoglycerol + H+ + octadecanoate (n-C18:0) | cytosol | 3.1.1.5 | BAE60_RS12600 or WP_000487654.1 | -
LPLIPAL1G181: Lysophospholipase L1 (2-acylglycerophosphoglycerol, n-C18:1) | 1-Acyl-sn-glycero-3-phosphoglycerol (n-C18:1) + H2O => Glycerophosphoglycerol + H+ + octadecenoate (n-C18:1) | cytosol | 3.1.1.5 | WP_000487654.1 or BAE60_RS12600 | -
LPLIPAL2A120: Lysophospholipase L2 (2-acylglycerophosphotidate, n-C12:0) | 2-dodecanoyl-sn-glycerol 3-phosphate + H2O => laurate + Glycerol 3-phosphate + 2 H+ | cytosol | 3.1.1.5 | BAE60_RS12600 or WP_000487654.1 | -
LPLIPAL2A140: Lysophospholipase L2 (2-acylglycerophosphotidate, n-C14:0) | 2-tetradecanoyl-sn-glycerol 3-phosphate + H2O => Glycerol 3-phosphate + 2 H+ + tetradecanoate (n-C14:0) | cytosol | 3.1.1.5 | WP_000487654.1 or BAE60_RS12600 | -
LPLIPAL2A141: Lysophospholipase L2 (2-acylglycerophosphotidate, n-C14:1) | 2-tetradec-7-enoyl-sn-glycerol 3-phosphate + H2O => Glycerol 3-phosphate + 2 H+ + tetradecenoate (n-C14:1) | cytosol | 3.1.1.5 | BAE60_RS12600 or WP_000487654.1 | -
LPLIPAL2A160: Lysophospholipase L2 (2-acylglycerophosphotidate, n-C16:0) | 2-hexadecanoyl-sn-glycerol 3-phosphate + H2O => Glycerol 3-phosphate + 2 H+ + Hexadecanoate (n-C16:0) | cytosol | 3.1.1.5 | BAE60_RS12600 or WP_000487654.1 | -
LPLIPAL2A161: Lysophospholipase L2 (2-acylglycerophosphotidate, n-C16:1) | 2-hexadec-9-enoyl-sn-glycerol 3-phosphate + H2O => Glycerol 3-phosphate + 2 H+ + Hexadecenoate (n-C16:1) | cytosol | 3.1.1.5 | WP_000487654.1 or BAE60_RS12600 | -
LPLIPAL2A180: Lysophospholipase L2 (2-acylglycerophosphotidate, n-C18:0) | 2-octadecanoyl-sn-glycerol 3-phosphate + H2O => Glycerol 3-phosphate + 2 H+ + octadecanoate (n-C18:0) | cytosol | 3.1.1.5 | WP_000487654.1 or BAE60_RS12600 | -
LPLIPAL2A181: Lysophospholipase L2 (2-acylglycerophosphotidate, n-C18:1) | 2-octadec-11-enoyl-sn-glycerol 3-phosphate + H2O => Glycerol 3-phosphate + 2 H+ + octadecenoate (n-C18:1) | cytosol | 3.1.1.5 | BAE60_RS12600 or WP_000487654.1 | -
LPLIPAL2E120: Lysophospholipase L2 (2-acylglycerophosphoethanolamine, n-C12:0) | 2-Acyl-sn-glycero-3-phosphoethanolamine (n-C12:0) + H2O => laurate + sn-Glycero-3-phosphoethanolamine + H+ | cytosol | 3.1.1.5 | BAE60_RS12600 or WP_000487654.1 | -
LPLIPAL2E140: Lysophospholipase L2 (2-acylglycerophosphoethanolamine, n-C14:0) | 2-Acyl-sn-glycero-3-phosphoethanolamine (n-C14:0) + H2O => sn-Glycero-3-phosphoethanolamine + H+ + tetradecanoate (n-C14:0) | cytosol | 3.1.1.5 | WP_000487654.1 or BAE60_RS12600 | -
LPLIPAL2E141: Lysophospholipase L2 (2-acylglycerophosphoethanolamine, n-C14:1) | 2-Acyl-sn-glycero-3-phosphoethanolamine (n-C14:1) + H2O => sn-Glycero-3-phosphoethanolamine + H+ + tetradecenoate (n-C14:1) | cytosol | 3.1.1.5 | BAE60_RS12600 or WP_000487654.1 | -
LPLIPAL2E160: Lysophospholipase L2 (2-acylglycerophosphoethanolamine, n-C16:0) | 2-Acyl-sn-glycero-3-phosphoethanolamine (n-C16:0) + H2O => sn-Glycero-3-phosphoethanolamine + H+ + Hexadecanoate (n-C16:0) | cytosol | 3.1.1.5 | BAE60_RS12600 or WP_000487654.1 | -
LPLIPAL2E161: Lysophospholipase L2 (2-acylglycerophosphoethanolamine, n-C16:1) | 2-Acyl-sn-glycero-3-phosphoethanolamine (n-C16:1) + H2O => sn-Glycero-3-phosphoethanolamine + H+ + Hexadecenoate (n-C16:1) | cytosol | 3.1.1.5 | WP_000487654.1 or BAE60_RS12600 | -
LPLIPAL2E180: Lysophospholipase L2 (2-acylglycerophosphoethanolamine, n-C18:0) | 2-Acyl-sn-glycero-3-phosphoethanolamine (n-C18:0) + H2O => sn-Glycero-3-phosphoethanolamine + H+ + octadecanoate (n-C18:0) | cytosol | 3.1.1.5 | BAE60_RS12600 or WP_000487654.1 | -
LPLIPAL2E181: Lysophospholipase L2 (2-acylglycerophosphoethanolamine, n-C18:1) | 2-Acyl-sn-glycero-3-phosphoethanolamine (n-C18:1) + H2O => sn-Glycero-3-phosphoethanolamine + H+ + octadecenoate (n-C18:1) | cytosol | 3.1.1.5 | WP_000487654.1 or BAE60_RS12600 | -
LPLIPAL2G120: Lysophospholipase L2 (2-acylglycerophosphoglycerol, n-C12:0) | 2-Acyl-sn-glycero-3-phosphoglycerol (n-C12:0) + H2O => laurate + Glycerophosphoglycerol + H+ | cytosol | 3.1.1.5 | WP_000487654.1 or BAE60_RS12600 | -
LPLIPAL2G140: Lysophospholipase L2 (2-acylglycerophosphoglycerol, n-C14:0) | 2-Acyl-sn-glycero-3-phosphoglycerol (n-C14:0) + H2O => Glycerophosphoglycerol + H+ + tetradecanoate (n-C14:0) | cytosol | 3.1.1.5 | BAE60_RS12600 or WP_000487654.1 | -
LPLIPAL2G141: Lysophospholipase L2 (2-acylglycerophosphoglycerol, n-C14:1) | 2-Acyl-sn-glycero-3-phosphoglycerol (n-C14:1) + H2O => Glycerophosphoglycerol + H+ + tetradecenoate (n-C14:1) | cytosol | 3.1.1.5 | BAE60_RS12600 or WP_000487654.1 | -
LPLIPAL2G160: Lysophospholipase L2 (2-acylglycerophosphoglycerol, n-C16:0) | 2-Acyl-sn-glycero-3-phosphoglycerol (n-C16:0) + H2O => Glycerophosphoglycerol + H+ + Hexadecanoate (n-C16:0) | cytosol | 3.1.1.5 | WP_000487654.1 or BAE60_RS12600 | -
LPLIPAL2G161: Lysophospholipase L2 (2-acylglycerophosphoglycerol, n-C16:1) | 2-Acyl-sn-glycero-3-phosphoglycerol (n-C16:1) + H2O => Glycerophosphoglycerol + H+ + Hexadecenoate (n-C16:1) | cytosol | 3.1.1.5 | WP_000487654.1 or BAE60_RS12600 | -
LPLIPAL2G180: Lysophospholipase L2 (2-acylglycerophosphoglycerol, n-C18:0) | 2-Acyl-sn-glycero-3-phosphoglycerol (n-C18:0) + H2O => Glycerophosphoglycerol + H+ + octadecanoate (n-C18:0) | cytosol | 3.1.1.5 | WP_000487654.1 or BAE60_RS12600 | -
LPLIPAL2G181: Lysophospholipase L2 (2-acylglycerophosphoglycerol, n-C18:1) | 2-Acyl-sn-glycero-3-phosphoglycerol (n-C18:1) + H2O => Glycerophosphoglycerol + H+ + octadecenoate (n-C18:1) | cytosol | 3.1.1.5 | WP_000487654.1 or BAE60_RS12600 | -
SERPEAPH: Serine-phosphoethanolamine ethanolaminephosphohydrolase | H2O + Serine phosphoethanolamine <=> O-phosphonatoethanaminium(1-) + H+ + L-serine | cytosol | - | BAE60_RS05840 | -
PETHCT: Phosphoethanolamine Cytidyltransferase | CTP + O-phosphonatoethanaminium(1-) + H+ => CDP-ethanolamine(1-) + Diphosphate | cytosol | 2.7.7.14 | BAE60_RS19690 | -
AGLPET: Alkyl Acylglycerol Phosphoethanolamine Transferase | 1-alkyl 2-acylglycerol + CDP-ethanolamine(1-) + H+ => 1-alkyl 2-acylglycerol 3-phosphoethanolamine + CMP + H2O | cytosol | - | BAE60_RS16870 or WP_000964131.1 | -
r0480: S-Adenosyl-L-Methionine:Ethanolamine-Phosphate N-Methyltransferase | S-Adenosyl-L-methionine + O-phosphonatoethanaminium(1-) <=> N-methylethanolaminium phosphate(1-) + S-Adenosyl-L-homocysteine + H+ | cytosol | 2.1.1.103 | WP_000139040.1 | -
MEAPCT: CTP:N-methylethanolamine-phosphate cytidylyltransferase | N-methylethanolaminium phosphate(1-) + CTP + H+ <=> CDP-N-methylethanolamine + Diphosphate | cytosol | - | BAE60_RS03810 or WP_000246138.1 | -